Model Exported from COBRA Toolbox (emilpaulitz/PCM): MetaCyc:gamma-glutamyl cycle (plant pathway)
Organism: an organism or community that the file does not name
5 reactions and 4 genes.

- 2 H2O, water + Adenosine 5-triphosphate + 5-Oxoproline => Adenosine 5-diphosphate + Orthophosphate + Glutamate + 2 H+, proton in the chloroplast. 5-oxo-L-proline amidohydrolase (ATP-hydrolysing), no gene assigned. Evidence and GPR from Uniprot or BRENDA
- Adenosine 5-triphosphate + Glutamate + Cysteine => Adenosine 5-diphosphate + Orthophosphate + gamma-L-Glutamyl-L-cysteine in the chloroplast. L-glutamate:L-cysteine gamma-ligase (ADP-forming) (EC 6.3.2.2), encoded by ATws_4_4G30320.
- Adenosine 5-triphosphate + Glycine + gamma-L-Glutamyl-L-cysteine => Adenosine 5-diphosphate + Orthophosphate + Glutathione + 2 H+, proton in the chloroplast. gamma-L-glutamyl-L-cysteine:glycine ligase (ADP-forming), encoded by ATws_4_5G33610. Imported from aragem model, gpr from Uniprot
- H2O, water + Cys-Gly => Glycine + Cysteine in the chloroplast. L-cysteinylglycine dipeptidase, encoded by ATws_4_4G38190. Imported from aragem model, gpr from Uniprot
- H2O, water + Cys-Gly => Glycine + Cysteine in the chloroplast. L-cysteinylglycine dipeptidase, encoded by ATws_4_4G38200. Imported from aragem model, gpr from Uniprot